De Novo Triacylglycerol Biosynthesis TG(18:1(11Z)/20:4(5Z,8Z,11Z,14Z)/20:3(8Z,11Z,14Z)) (SMP0033110, PW034012)

Organism: Homo sapiens
Category: Metabolite Pathway / Metabolic

Description:
A triglyceride (TG, triacylglycerol, TAG, or triacylglyceride) is an ester derived from glycerol and three fatty acids. Triglycerides are the main constituents of body fat in humans and other animals, as well as vegetable fat. They are also present in the blood to enable the bidirectional transference of adipose fat and blood glucose from the liver, and are a major component of human skin oils. (Wikipedia) De novo biosynthesis of triglycerides is also known as the phosphatidic acid pathway, and it is mainly associated with the liver and adipose tissue. All membrane-localized enzymes are coloured dark green in the image. First, dihydroxyacetone phosphate (or glycerone phosphate) from glycolysis is used by the cytosolic enzyme glycerol-3-phosphate dehydrogenase [NAD(+)] to synthesize sn-glycerol 3-phosphate. Second, the mitochondrial outer membrane enzyme glycerol-3-phosphate acyltransferase esterifies an acyl-group to the sn-1 position of sn-glycerol 3-phosphate to form 1-acyl-sn-glycerol 3-phosphate (lysophosphatidic acid or LPA). The next three steps are localized to the endoplasmic reticulum membrane. The enzyme 1-acyl-sn-glycerol-3-phosphate acyltransferase converts LPA into phosphatidic acid (1,2-diacyl-sn-glycerol 3-phosphate) by esterifying an acyl-group to the sn-2 position of the glycerol backbone. Next, magnesium-dependent phosphatidate phosphatase catalyzes the conversion of phosphatidic acid into diacylglycerol. Last, the enzyme diacylglycerol O-acyltransferase synthesizes triacylglycerol from diacylglycerol and a fatty acyl-CoA.

Reactions and transport:
1. NADH + Dihydroxyacetone phosphate + Hydrogen Ion => NAD + Glycerol 3-phosphate; catalyst: Glycerol-3-phosphate dehydrogenase [NAD(+)], cytoplasmic (GPD1)
2. Glycerol 3-phosphate + cis-Vaccenoyl-CoA => Coenzyme A + LPA(18:1(11Z)/0:0); catalyst: Glycerol-3-phosphate acyltransferase 1, mitochondrial (GPAM)
3. Arachidonyl-CoA + LPA(18:1(11Z)/0:0) => Coenzyme A + PA(18:1(11Z)/20:4(5Z,8Z,11Z,14Z)); catalyst: 1-acyl-sn-glycerol-3-phosphate acyltransferase alpha (AGPAT1)
4. Water + PA(18:1(11Z)/20:4(5Z,8Z,11Z,14Z)) => DG(18:1(11Z)/20:4(5Z,8Z,11Z,14Z)/0:0) + Phosphate; catalyst: Phosphatidate phosphatase LPIN1 (LPIN1)
5. Dihomo-gamma-Linolenoyl-CoA + DG(18:1(11Z)/20:4(5Z,8Z,11Z,14Z)/0:0) => Coenzyme A + TG(18:1(11Z)/20:4(5Z,8Z,11Z,14Z)/20:3(8Z,11Z,14Z)); catalyst: Diacylglycerol O-acyltransferase 1 (DGAT1)

Linked pathways:
Glycolysis via Dihydroxyacetone phosphate

Proteins:
Glycerol-3-phosphate acyltransferase 1, mitochondrial (GPAM, Q9HCL2); Glycerol-3-phosphate dehydrogenase [NAD(+)], cytoplasmic (GPD1, P21695); 1-acyl-sn-glycerol-3-phosphate acyltransferase alpha (AGPAT1, Q99943); Diacylglycerol O-acyltransferase 1 (DGAT1, O75907); Phosphatidate phosphatase LPIN1 (LPIN1, Q14693)

Metabolites:
Arachidonyl-CoA; Coenzyme A; DG(18:1(11Z)/20:4(5Z,8Z,11Z,14Z)/0:0); Dihomo-gamma-Linolenoyl-CoA; Dihydroxyacetone phosphate; Glycerol 3-phosphate; Hydrogen Ion; LPA(18:1(11Z)/0:0); NAD; NADH; PA(18:1(11Z)/20:4(5Z,8Z,11Z,14Z)); Phosphate; TG(18:1(11Z)/20:4(5Z,8Z,11Z,14Z)/20:3(8Z,11Z,14Z)); Water; cis-Vaccenoyl-CoA

References:
PMID 18238778, PMID 21873652, PMID 16214399, PMID 8944226, PMID 24549054, PMID 7772607, PMID 14702039, PMID 17974005